# Cardiolipin Biosynthesis CL(a-13:0/i-12:0/18:2(9Z,11Z)/i-19:0)[rac] (SMP0375127)

Organism: Homo sapiens
Category: Metabolite Pathway / Metabolic

## Description
Cardiolipin (CL) is an important component of the inner mitochondrial membrane where it constitutes about 20% of the total lipid composition. It is essential for the optimal function of numerous enzymes that are involved in mitochondrial energy metabolism (Wikipedia). Cardiolipin biosynthesis occurs mainly in the mitochondria, but there also exists an alternative synthesis route for CDP-diacylglycerol that takes place in the endoplasmic reticulum. This second route may supplement this pathway. All membrane-localized enzymes are coloured dark green in the image. First, dihydroxyacetone phosphate (or glycerone phosphate) from glycolysis is used by the cytosolic enzyme glycerol-3-phosphate dehydrogenase [NAD(+)] to synthesize sn-glycerol 3-phosphate. Second, the mitochondrial outer membrane enzyme glycerol-3-phosphate acyltransferase esterifies an acyl-group to the sn-1 position of sn-glycerol 3-phosphate to form 1-acyl-sn-glycerol 3-phosphate (lysophosphatidic acid or LPA). Third, the enzyme 1-acyl-sn-glycerol-3-phosphate acyltransferase converts LPA into phosphatidic acid (PA or 1,2-diacyl-sn-glycerol 3-phosphate) by esterifying an acyl-group to the sn-2 position of the glycerol backbone. PA is then transferred to the inner mitochondrial membrane to continue cardiolipin synthesis. Fourth, magnesium-dependent phosphatidate cytidylyltransferase catalyzes the conversion of PA into CDP-diacylglycerol. Fifth, CDP-diacylglycerol--glycerol-3-phosphate 3-phosphatidyltransferase synthesizes phosphatidylglycerophosphate (PGP). Sixth, phosphatidylglycerophosphatase and protein-tyrosine phosphatase dephosphorylates PGP to form phosphatidylglycerol (PG). Last, cardiolipin synthase catalyzes the synthesis of cardiolipin by transferring a phosphatidyl group from a second CDP-diacylglycerol to PG. It requires a divalent metal cation cofactor.

## Proteins
Glycerol-3-phosphate dehydrogenase [NAD(+)], cytoplasmic (GPD1, P21695); 1-Acyl-sn-glycerol-3-phosphate acyltransferase epsilon (AGPAT5, Q9NUQ2); Phosphatidate cytidylyltransferase 2 (CDS2, O95674); CDP-diacylglycerol--glycerol-3-phosphate 3-phosphatidyltransferase, mitochondrial (PGS1, Q32NB8); Phosphatidylglycerophosphatase and protein-tyrosine phosphatase 1 (PTPMT1, Q8WUK0); Cardiolipin synthase (CRLS1, Q9UJA2); Glycerol-3-phosphate acyltransferase

## Genes in the diagram
GPAM

## Metabolites
Anteisotridecanoyl-CoA; CDP-DG(18:2(9Z,11Z)/i-19:0); CDP-DG(a-13:0/i-12:0); Coenzyme A; Cytidine monophosphate; Cytidine triphosphate; Dihydroxyacetone phosphate; Glycerol 3-phosphate; Hydrogen Ion; Isododecanoyl-CoA; LysoPA(a-13:0/0:0); NAD; NADH; PA(a-13:0/i-12:0); PG(16:0/16:0); PGP(a-13:0/i-12:0); Phosphate; Pyrophosphate; Water

## Reactions among these elements
1. Dihydroxyacetone phosphate + NADH => Glycerol 3-phosphate + NAD; catalysed by Glycerol-3-phosphate dehydrogenase [NAD(+)], cytoplasmic (GPD1)
2. Anteisotridecanoyl-CoA + Glycerol 3-phosphate => Coenzyme A + LysoPA(a-13:0/0:0); catalysed by Glycerol-3-phosphate acyltransferase (GPAM)
3. LysoPA(a-13:0/0:0) + Isododecanoyl-CoA => PA(a-13:0/i-12:0) + Coenzyme A; catalysed by 1-Acyl-sn-glycerol-3-phosphate acyltransferase epsilon (AGPAT5)
4. Cytidine triphosphate + PA(a-13:0/i-12:0) => Pyrophosphate + CDP-DG(a-13:0/i-12:0); catalysed by Phosphatidate cytidylyltransferase 2 (CDS2)
5. CDP-DG(a-13:0/i-12:0) + Glycerol 3-phosphate => PGP(a-13:0/i-12:0) + Cytidine monophosphate; catalysed by CDP-diacylglycerol--glycerol-3-phosphate 3-phosphatidyltransferase, mitochondrial (PGS1)

## References
PMID 16678169, PMID 21173190, PMID 22409430, PMID 16460752, PMID 24549054, PMID 7772607, PMID 14702039, PMID 17974005